A KEGG organism pathway
Organism: Moraxella sp. K02 (Prokaryotes > Bacteria > other Gammaproteobacteria > Moraxella)
Derived from the reference map by orthology, which does not show that the pathway is active here.
Only part of this genome's gene assignments is listed here.

Reaction sequence 1 (genes listed for only part of it)
1. L-Aspartate => Iminoaspartate. L-Aspartate + Oxygen <=> Iminoaspartate + Hydrogen peroxide (R00481, EC 1.4.3.16). Catalysed by L-aspartate oxidase: nadB (MOXK02_03400).
2. Iminoaspartate => Quinolinate. Quinolinate + 2 H2O + Orthophosphate <=> Iminoaspartate + Glycerone phosphate (R04292, EC 2.5.1.72). Catalysed by quinolinate synthase: nadA (MOXK02_05410).
3. Quinolinate => Nicotinate D-ribonucleotide. Nicotinate D-ribonucleotide + Diphosphate + CO2 <=> Quinolinate + 5-Phospho-alpha-D-ribose 1-diphosphate (R03348, EC 2.4.2.19). Catalysed by nicotinate-nucleotide pyrophosphorylase (carboxylating): nadC (MOXK02_03110).
4. Nicotinate D-ribonucleotide <=> Deamino-NAD+. ATP + Nicotinate D-ribonucleotide <=> Diphosphate + Deamino-NAD+ (R03005, EC 2.7.7.1). Catalysed by HTH-type transcriptional regulator, transcriptional repressor of NAD biosynthesis genes: nadR (MOXK02_05970).
5. Deamino-NAD+ => NAD+. Reaction R00189 or R00257.

Further reactions
Succinate semialdehyde => Succinate. Succinate semialdehyde + NAD+ + H2O <=> Succinate + NADH + H+ (R00713, EC 1.2.1.16). Catalysed by succinate-semialdehyde dehydrogenase / glutarate-semialdehyde dehydrogenase: MOXK02_07600.
Succinate semialdehyde => Succinate. Succinate semialdehyde + NADP+ + H2O <=> Succinate + NADPH + H+ (R00714, EC 1.2.1.16, 1.2.1.79). Catalysed by succinate-semialdehyde dehydrogenase / glutarate-semialdehyde dehydrogenase: MOXK02_07600.
Nicotinate D-ribonucleotide <=> Nicotinate. Nicotinate D-ribonucleotide + Diphosphate + ADP + Orthophosphate <=> Nicotinate + 5-Phospho-alpha-D-ribose 1-diphosphate + ATP + H2O + H+ (R01724, EC 6.3.4.21). Catalysed by nicotinate phosphoribosyltransferase: pncB (MOXK02_07610).
Deamino-NAD+ => Nicotinate D-ribonucleotide. Deamino-NAD+ + H2O <=> AMP + Nicotinate D-ribonucleotide (R03004, EC 3.6.1.22, 3.6.1.9). Catalysed by NAD+ diphosphatase: nudC (MOXK02_07270); nucleoside triphosphate diphosphatase: mazG (MOXK02_21630).
NAD+ => Nicotinamide D-ribonucleotide. NAD+ + H2O <=> AMP + Nicotinamide D-ribonucleotide (R00103, EC 3.6.1.22, 3.6.1.9). Catalysed by NAD+ diphosphatase: nudC; nucleoside triphosphate diphosphatase: mazG.
Nicotinamide D-ribonucleotide <=> NAD+. ATP + Nicotinamide D-ribonucleotide <=> Diphosphate + NAD+ (R00137, EC 2.7.7.1). Catalysed by HTH-type transcriptional regulator, transcriptional repressor of NAD biosynthesis genes: nadR.
NAD+ <=> NADP+. NADPH + NAD+ <=> NADP+ + NADH (R00112, EC 1.6.1.1). Catalysed by NAD(P) transhydrogenase: sthA (MOXK02_10690).
NAD+ => Nicotinamide. NAD+ + Histone N6-acetyl-L-lysine + H2O <=> Nicotinamide + Histone-L-lysine + O-Acetyl-ADP-ribose + H+ (R10633, EC 2.3.1.286). Catalysed by NAD-dependent protein deacetylase/lipoamidase: cobB (MOXK02_14130).
NAD+ => Nicotinamide. NAD+ + Protein N6-acetyl-L-lysine + H2O <=> Nicotinamide + Protein lysine + O-Acetyl-ADP-ribose + H+ (R10634, EC 2.3.1.286). Catalysed by NAD-dependent protein deacetylase/lipoamidase: cobB.
NAD+ <=> NADP+. NADPH + NAD+ + H+ <=> NADP+ + NADH + H+ (R13176, EC 7.1.1.1). Catalysed by proton-translocating NAD(P)+ transhydrogenase subunit beta: MOXK02_10540.
Nicotinamide-beta-riboside => Nicotinamide D-ribonucleotide. ATP + Nicotinamide-beta-riboside <=> ADP + Nicotinamide D-ribonucleotide (R02324, EC 2.7.1.22). Catalysed by HTH-type transcriptional regulator, transcriptional repressor of NAD biosynthesis genes: nadR.

Name of this pathway: Nicotinate and nicotinamide metabolism - Moraxella sp. K02
KEGG pathway mork00760
Class: Metabolism > Metabolism of cofactors and vitamins
